Propanoate metabolism in Helicobacter pylori Hp H 42
Subsystem of AGORA2 Helicobacter pylori Hp H 42, a genome-scale metabolic model of Helicobacter pylori Hp H 42, version 2.01. It holds 7 reactions and 10 genes.
Reactions are grouped by the subsystem they have in other AGORA2 strains.

1. ATP:branched-chain-fatty-acid 1-phosphotransferase
   ATP + H+ + Isobutyrate, 2-Methylpropanoate <-> 2-Methylpropanoyl phosphate + ADP  (cytoplasm)
   Genes: WP_000909668.1

2. (S)-Methylmalonyl-CoA hydrolase
   H2O + (S)-methylmalonyl-CoA(5-) <-> Methylmalonate + CoA + H+  (cytoplasm)
   Genes: AYS20_RS04830

3. 3-Oxopropanoate:NADP+ oxidoreductase (decarboxylating, CoA-acetylating)
   CoA + 3-oxopropanoate + NADP+ <-> H+ + Malonyl-CoA + NADPH  (cytoplasm)
   Genes: AYS20_RS06180 or WP_000860969.1

4. Malonyl CoA pyruvate carboxytransferase
   Malonyl-CoA + Pyruvate <-> Acetyl-CoA + Oxaloacetate  (cytoplasm)
   Genes: AYS20_RS01910 or WP_001124647.1

5. S 2 Methyl 3 oxopropanoyl CoA pyruvate carboxyltransferase
   (S)-methylmalonyl-CoA(5-) + Pyruvate <-> Oxaloacetate + Propanoyl-CoA  (cytoplasm)
   Genes: WP_001124647.1 or AYS20_RS01910

6. Phosphate acetyltransferase, EC 2.3.1.8
   phosphate + Propanoyl-CoA -> CoA + Propanoyl phosphate  (cytoplasm)
   Genes: WP_001191485.1 or AYS20_RS04945

7. Propionate kinase, EC 2.7.2.1
   ADP + Propanoyl phosphate <-> ATP + Propionate  (cytoplasm)
   Genes: WP_000404838.1 or AYS20_RS04940

Genes: WP_000909668.1, AYS20_RS01910, WP_001124647.1, AYS20_RS04830, AYS20_RS06180, WP_000860969.1, WP_000404838.1, AYS20_RS04940, WP_001191485.1, AYS20_RS04945